One subsystem of HOT1A3_annotate_genome_nogap_model_SEED_model (wosnat/HOT1A3-model), a genome-scale metabolic model of an organism or community that the file does not name: 4 reactions and 6 genes.
The model file names no subsystems; reactions are grouped by the subsystem or pathway that their identifiers have in BiGG, VMH, KEGG or MetaCyc, so a group may be only a fragment of its pathway.

- H2O + Benzamide -> NH3 + Benzoate in the cytosol_0. Acylamide aminohydrolase (EC 3.5.1.4), encoded by ACZ81_RS18160.
- o-Hydroxylaminobenzoate <-> 3-Hydroxyanthranilate in the cytosol_0. rxn07544 (EC 5.4.99.-), encoded by ACZ81_RS12295.
- H2O + 4-Nitrophenyl phosphate -> Phosphate + PNP in the cytosol_0. 4-Nitrophenyl phosphate phosphohydrolase (EC 3.1.3.1, 3.1.3.2, 3.1.3.41), encoded by ACZ81_RS13675 or ACZ81_RS11835 or ACZ81_RS14895.
- H+ + 4-Hydroxybenzoate -> CO2 + Phenol in the cytosol_0. 4 hydroxybenzoate carboxy lyase phenol forming (EC 4.1.1.61), encoded by ACZ81_RS02180.

Subsystem: Aminobenzoate degradation